Pathway: Metabolic pathways - Agaricus bisporus var. bisporus H97 (part 3 of 10)
KEGG pathway abv01100
Organism: Agaricus bisporus var. bisporus H97 (Eukaryotes > Fungi > Basidiomycetes > Agaricomycetes)
Genes are placed on KEGG's reference pathway by orthology. The organism may not use every step.

Fatty acid biosynthesis, initiation (module M00082, complete in this genome):
3. From the substrate of step 1: Acetyl-CoA <=> Acetyl-[acyl-carrier protein]. Acetyl-CoA + Acyl-carrier protein <=> CoA + Acetyl-[acyl-carrier protein] (R01624, EC 2.3.1.86). Catalysed by fatty acid synthase subunit beta, fungi type: AGABI2DRAFT_217954.
4. Acetyl-[acyl-carrier protein] + Malonyl-[acyl-carrier protein] <=> Acetoacetyl-[acp]. Reaction R04355 (AGABI2DRAFT_217954), as in step 1 of module M00083.

UDP-GlcNAc biosynthesis, eukaryotes, Fru-6P => UDP-GlcNAc (module M00892, complete in this genome):
1. D-Fructose 6-phosphate <=> D-Glucosamine 6-phosphate. L-Glutamine + D-Fructose 6-phosphate <=> L-Glutamate + D-Glucosamine 6-phosphate (R00768, EC 2.6.1.16). Catalysed by glutamine---fructose-6-phosphate transaminase (isomerizing): AGABI2DRAFT_194113 (AGABI2DRAFT194113).
2. D-Glucosamine 6-phosphate <=> N-Acetyl-D-glucosamine 6-phosphate. Acetyl-CoA + D-Glucosamine 6-phosphate <=> CoA + N-Acetyl-D-glucosamine 6-phosphate (R02058, EC 2.3.1.4). Catalysed by glucosamine-phosphate N-acetyltransferase: AGABI2DRAFT_229877 (AGABI2DRAFT229877).
3. N-Acetyl-D-glucosamine 6-phosphate <=> N-Acetyl-alpha-D-glucosamine 1-phosphate (R08193, EC 5.4.2.3). Catalysed by phosphoacetylglucosamine mutase: AGABI2DRAFT_214180 (AGABI2DRAFT214180).
4. N-Acetyl-alpha-D-glucosamine 1-phosphate <=> UDP-N-acetyl-alpha-D-glucosamine. UTP + N-Acetyl-alpha-D-glucosamine 1-phosphate <=> Diphosphate + UDP-N-acetyl-alpha-D-glucosamine (R00416, EC 2.7.7.23). Catalysed by UDP-N-acetylglucosamine/UDP-N-acetylgalactosamine diphosphorylase: AGABI2DRAFT_189451 (AGABI2DRAFT189451).

Proline metabolism (module M00972, complete in this genome):
1. L-Ornithine <=> L-Glutamate 5-semialdehyde. L-Ornithine + 2-Oxoglutarate <=> L-Glutamate 5-semialdehyde + L-Glutamate (R00667, EC 2.6.1.13). Catalysed by ornithine--oxo-acid transaminase: AGABI2DRAFT_195122 (AGABI2DRAFT195122).
2. L-Glutamate 5-semialdehyde <=> (S)-1-Pyrroline-5-carboxylate. L-Glutamate 5-semialdehyde <=> (S)-1-Pyrroline-5-carboxylate + H2O (R03314). Non-enzymatic.
3. (S)-1-Pyrroline-5-carboxylate <=> L-Proline. L-Proline + NAD+ <=> (S)-1-Pyrroline-5-carboxylate + NADH + H+ (R01248, EC 1.5.1.2). Catalysed by pyrroline-5-carboxylate reductase: AGABI2DRAFT_63236 (AGABI2DRAFT63236). Alternatively: L-Proline + NADP+ <=> (S)-1-Pyrroline-5-carboxylate + NADPH + H+ (R01251, EC 1.5.1.2). Catalysed by pyrroline-5-carboxylate reductase: AGABI2DRAFT_63236.
4. L-Proline <=> (S)-1-Pyrroline-5-carboxylate. L-Proline + Quinone <=> (S)-1-Pyrroline-5-carboxylate + Hydroquinone (R01253, EC 1.5.5.2). Catalysed by proline dehydrogenase: AGABI2DRAFT_133539 (AGABI2DRAFT133539).

Tyrosine biosynthesis, chorismate => HPP => tyrosine (module M00025, complete in this genome):
1. Chorismate <=> Prephenate (R01715, EC 5.4.99.5). Catalysed by chorismate mutase: AGABI2DRAFT_193694 (AGABI2DRAFT193694).
2. Prephenate <=> 3-(4-Hydroxyphenyl)pyruvate. Prephenate + NADP+ <=> 3-(4-Hydroxyphenyl)pyruvate + CO2 + NADPH + H+ (R01730, EC 1.3.1.13). Catalysed by prephenate dehydrogenase (NADP+): AGABI2DRAFT_226049 (AGABI2DRAFT226049).
3. 3-(4-Hydroxyphenyl)pyruvate <=> L-Tyrosine. L-Tyrosine + 2-Oxoglutarate <=> 3-(4-Hydroxyphenyl)pyruvate + L-Glutamate (R00734, EC 2.6.1.1, 2.6.1.5, 2.6.1.57, 2.6.1.9). Catalysed by histidinol-phosphate aminotransferase: AGABI2DRAFT_225916 (AGABI2DRAFT225916); aromatic amino acid aminotransferase I / 2-aminoadipate transaminase: AGABI2DRAFT_191838; aspartate aminotransferase, cytoplasmic: AGABI2DRAFT_190572 (AGABI2DRAFT190572); aspartate aminotransferase, mitochondrial: AGABI2DRAFT_189667 (AGABI2DRAFT189667).

C10-C20 isoprenoid biosynthesis, non-plant eukaryotes (module M00367, complete in this genome):
1. Dimethylallyl diphosphate + Isopentenyl diphosphate <=> Geranyl diphosphate. Dimethylallyl diphosphate + Isopentenyl diphosphate <=> Diphosphate + Geranyl diphosphate (R01658, EC 2.5.1.1). Catalysed by farnesyl diphosphate synthase: AGABI2DRAFT_193864 (AGABI2DRAFT193864); geranylgeranyl diphosphate synthase, type III: AGABI2DRAFT_192934 (AGABI2DRAFT192934).
2. Geranyl diphosphate + Isopentenyl diphosphate <=> trans,trans-Farnesyl diphosphate. Geranyl diphosphate + Isopentenyl diphosphate <=> Diphosphate + trans,trans-Farnesyl diphosphate (R02003, EC 2.5.1.10). Catalysed by farnesyl diphosphate synthase: AGABI2DRAFT_193864; geranylgeranyl diphosphate synthase, type III: AGABI2DRAFT_192934.
3. trans,trans-Farnesyl diphosphate + Isopentenyl diphosphate <=> Geranylgeranyl diphosphate. trans,trans-Farnesyl diphosphate + Isopentenyl diphosphate <=> Diphosphate + Geranylgeranyl diphosphate (R02061, EC 2.5.1.29). Catalysed by geranylgeranyl diphosphate synthase, type III: AGABI2DRAFT_192934.

Proline biosynthesis, glutamate => proline (module M00015, complete in this genome):
1. L-Glutamate <=> L-Glutamyl 5-phosphate. ATP + L-Glutamate <=> ADP + L-Glutamyl 5-phosphate (R00239, EC 2.7.2.11). Catalysed by glutamate 5-kinase: AGABI2DRAFT_64285 (AGABI2DRAFT64285).
2. L-Glutamyl 5-phosphate <=> L-Glutamate 5-semialdehyde. L-Glutamate 5-semialdehyde + Orthophosphate + NADP+ <=> L-Glutamyl 5-phosphate + NADPH + H+ (R03313, EC 1.2.1.41). Catalysed by glutamate-5-semialdehyde dehydrogenase: AGABI2DRAFT_222671 (AGABI2DRAFT222671).
3. L-Glutamate 5-semialdehyde <=> (S)-1-Pyrroline-5-carboxylate. L-Glutamate 5-semialdehyde <=> (S)-1-Pyrroline-5-carboxylate + H2O (R03314). Non-enzymatic.
4. (S)-1-Pyrroline-5-carboxylate <=> L-Proline. Reaction R01251 (AGABI2DRAFT_63236), as in step 3 of module M00972.

Acylglycerol degradation (module M00098, complete in this genome):
1. Triacylglycerol <=> 1,2-Diacyl-sn-glycerol. Triacylglycerol + H2O <=> 1,2-Diacyl-sn-glycerol + Fatty acid (R02250, EC 3.1.1.3). Catalysed by triacylglycerol lipase: AGABI2DRAFT_186349 (AGABI2DRAFT186349), AGABI2DRAFT_62511 (AGABI2DRAFT62511); lipase ATG15: AGABI2DRAFT_115822 (AGABI2DRAFT115822), AGABI2DRAFT_116245 (AGABI2DRAFT116245), AGABI2DRAFT_64136 (AGABI2DRAFT64136).
2. 1,2-Diacyl-sn-glycerol <=> 1-Acylglycerol. 1,2-Diacyl-sn-glycerol + H2O <=> 1-Acylglycerol + Fatty acid (R02687, EC 3.1.1.3). Catalysed by triacylglycerol lipase: AGABI2DRAFT_186349, AGABI2DRAFT_62511; lipase ATG15: AGABI2DRAFT_115822, AGABI2DRAFT_116245, AGABI2DRAFT_64136.
3. 1-Acylglycerol <=> Glycerol. 1-Acylglycerol + H2O <=> Glycerol + Fatty acid (R01351, EC 3.1.1.23). Catalysed by acylglycerol lipase: AGABI2DRAFT_205013 (AGABI2DRAFT205013).

UDP-Glc biosynthesis, Glc => UDP-Glc (module M00549, complete in this genome):
1. alpha-D-Glucose <=> alpha-D-Glucose 6-phosphate. Reaction R01786 (AGABI2DRAFT_184646, AGABI2DRAFT_194802), as in step 1 of module M00001.
2. alpha-D-Glucose 6-phosphate <=> D-Glucose 1-phosphate. D-Glucose 1-phosphate <=> alpha-D-Glucose 6-phosphate (R00959, EC 5.4.2.2). Catalysed by phosphoglucomutase: AGABI2DRAFT_222809 (AGABI2DRAFT222809).
3. D-Glucose 1-phosphate <=> UDP-glucose. UTP + D-Glucose 1-phosphate <=> Diphosphate + UDP-glucose (R00289, EC 2.7.7.9). Catalysed by UTP--glucose-1-phosphate uridylyltransferase: AGABI2DRAFT_136252 (AGABI2DRAFT136252).

Pectin degradation (module M00081, complete in this genome):
1. Pectin <=> Pectate. Pectin + n H2O <=> n Methanol + Pectate (R02362, EC 3.1.1.11). Catalysed by pectinesterase: AGABI2DRAFT_179502 (AGABI2DRAFT179502).
2. Pectate <=> Digalacturonate. Pectate + H2O <=> Digalacturonate + Pectate (R02360, EC 3.2.1.15). Catalysed by polygalacturonase: AGABI2DRAFT_121792 (AGABI2DRAFT121792), AGABI2DRAFT_229720 (AGABI2DRAFT229720).
3. Digalacturonate <=> D-Galacturonate. Digalacturonate + H2O <=> 2 D-Galacturonate (R07413, EC 3.2.1.67). Catalysed by galacturan 1,4-alpha-galacturonidase: AGABI2DRAFT_118209 (AGABI2DRAFT118209), AGABI2DRAFT_194940 (AGABI2DRAFT194940), AGABI2DRAFT_194942 (AGABI2DRAFT194942).

Phosphatidylcholine (PC) biosynthesis, PE => PC (module M00091, complete in this genome):
1. Phosphatidylethanolamine <=> Phosphatidyl-N-methylethanolamine. S-Adenosyl-L-methionine + Phosphatidylethanolamine <=> S-Adenosyl-L-homocysteine + Phosphatidyl-N-methylethanolamine (R02056, EC 2.1.1.17). Catalysed by phosphatidylethanolamine/phosphatidyl-N-methylethanolamine N-methyltransferase: AGABI2DRAFT_211112 (AGABI2DRAFT211112); phosphatidylethanolamine N-methyltransferase: AGABI2DRAFT_121645 (AGABI2DRAFT121645).
2. Phosphatidyl-N-methylethanolamine <=> Phosphatidyl-N-dimethylethanolamine. S-Adenosyl-L-methionine + Phosphatidyl-N-methylethanolamine <=> S-Adenosyl-L-homocysteine + Phosphatidyl-N-dimethylethanolamine (R03424, EC 2.1.1.71). Catalysed by phosphatidylethanolamine/phosphatidyl-N-methylethanolamine N-methyltransferase: AGABI2DRAFT_211112.
3. Phosphatidyl-N-dimethylethanolamine <=> Phosphatidylcholine. S-Adenosyl-L-methionine + Phosphatidyl-N-dimethylethanolamine <=> S-Adenosyl-L-homocysteine + Phosphatidylcholine (R01320, EC 2.1.1.71). Catalysed by phosphatidylethanolamine/phosphatidyl-N-methylethanolamine N-methyltransferase: AGABI2DRAFT_211112.

Phosphatidylethanolamine (PE) biosynthesis, PA => PS => PE (module M00093, complete in this genome):
1. Phosphatidate <=> CDP-diacylglycerol. CTP + Phosphatidate <=> Diphosphate + CDP-diacylglycerol (R01799, EC 2.7.7.41). Catalysed by phosphatidate cytidylyltransferase: AGABI2DRAFT_70290 (AGABI2DRAFT70290).
2. CDP-diacylglycerol <=> Phosphatidylserine. CDP-diacylglycerol + L-Serine <=> CMP + Phosphatidylserine (R01800, EC 2.7.8.8). Catalysed by CDP-diacylglycerol---serine O-phosphatidyltransferase: AGABI2DRAFT_190548 (AGABI2DRAFT190548).
3. Phosphatidylserine <=> Phosphatidylethanolamine. Phosphatidylserine <=> Phosphatidylethanolamine + CO2 (R02055, EC 4.1.1.65). Catalysed by phosphatidylserine decarboxylase: AGABI2DRAFT_182862 (AGABI2DRAFT182862), AGABI2DRAFT_219039 (AGABI2DRAFT219039).

Arginine biosynthesis, ornithine => arginine (module M00844, complete in this genome):
1. Carbamoyl phosphate + L-Ornithine <=> L-Citrulline. Carbamoyl phosphate + L-Ornithine <=> Orthophosphate + L-Citrulline (R01398, EC 2.1.3.3). Catalysed by ornithine carbamoyltransferase: AGABI2DRAFT_195978 (AGABI2DRAFT195978).
2. L-Citrulline + L-Aspartate <=> N-(L-Arginino)succinate. ATP + L-Citrulline + L-Aspartate <=> AMP + Diphosphate + N-(L-Arginino)succinate (R01954, EC 6.3.4.5). Catalysed by argininosuccinate synthase: AGABI2DRAFT_118981 (AGABI2DRAFT118981).
3. N-(L-Arginino)succinate <=> L-Arginine + Fumarate. N-(L-Arginino)succinate <=> Fumarate + L-Arginine (R01086, EC 4.3.2.1). Catalysed by argininosuccinate lyase: AGABI2DRAFT_190575 (AGABI2DRAFT190575).

Glycogen biosynthesis, glucose-1P => glycogen/starch (module M00854, complete in this genome):
1. D-Glucose 1-phosphate <=> UDP-glucose. Reaction R00289 (AGABI2DRAFT_136252), as in step 3 of module M00549.
2. UDP-glucose <=> Amylose. UDP-glucose + Amylose <=> UDP + Amylose (R00292, EC 2.4.1.11). Catalysed by glycogen synthase: AGABI2DRAFT_212415 (AGABI2DRAFT212415); glycogenin: AGABI2DRAFT_182070 (AGABI2DRAFT182070).
3. From the substrate of step 1: D-Glucose 1-phosphate <=> ADP-glucose. Reaction R00948. No gene is listed for this step.
4. ADP-glucose <=> Amylose. Reaction R02421. No gene is listed for this step.
5. Amylose <=> Starch (R02110, EC 2.4.1.18). Catalysed by 1,4-alpha-glucan branching enzyme: AGABI2DRAFT_211997 (AGABI2DRAFT211997).

Ergothioneine biosynthesis, fungi, histidine => ergothioneine (module M01061, complete in this genome):
1. L-Histidine <=> Hercynine. L-Histidine + 3 S-Adenosyl-L-methionine + H+ <=> Hercynine + 3 S-Adenosyl-L-homocysteine (R01169, EC 2.1.1.44). Catalysed by L-histidine Nalpha-methyltransferase / hercynylcysteine S-oxide synthase: AGABI2DRAFT_186400 (AGABI2DRAFT186400).
2. Hercynine <=> S-(Hercyn-2-yl)-L-cysteine S-oxide. Hercynine + L-Cysteine + Oxygen <=> S-(Hercyn-2-yl)-L-cysteine S-oxide + H2O (R11014, EC 1.21.3.10). Catalysed by L-histidine Nalpha-methyltransferase / hercynylcysteine S-oxide synthase: AGABI2DRAFT_186400.
3. S-(Hercyn-2-yl)-L-cysteine S-oxide <=> Ergothioneine. S-(Hercyn-2-yl)-L-cysteine S-oxide + Reduced acceptor <=> Ergothioneine + Pyruvate + Ammonia + Acceptor (R11023, EC 4.4.1.36). Catalysed by hercynylcysteine S-oxide lyase: AGABI2DRAFT_178673 (AGABI2DRAFT178673).

GDP-Man biosynthesis, Man => GDP-Man (module M01015, complete in this genome):
1. D-Mannose <=> D-Mannose 6-phosphate. ATP + D-Mannose <=> ADP + D-Mannose 6-phosphate (R01326, EC 2.7.1.1). Catalysed by hexokinase: AGABI2DRAFT_184646, AGABI2DRAFT_194802.
2. D-Mannose 6-phosphate <=> D-Mannose 1-phosphate (R01818, EC 5.4.2.8). Catalysed by phosphomannomutase: AGABI2DRAFT_193377 (AGABI2DRAFT193377).
3. D-Mannose 1-phosphate <=> GDP-mannose. GTP + D-Mannose 1-phosphate <=> Diphosphate + GDP-mannose (R00885, EC 2.7.7.13). Catalysed by mannose-1-phosphate guanylyltransferase: AGABI2DRAFT_192474 (AGABI2DRAFT192474).

Polyamine biosynthesis, arginine => ornithine => putrescine (module M00134, complete in this genome):
1. L-Arginine <=> L-Ornithine. L-Arginine + H2O <=> L-Ornithine + Urea (R00551, EC 3.5.3.1). Catalysed by arginase: AGABI2DRAFT_190399 (AGABI2DRAFT190399).
2. L-Ornithine <=> Putrescine. L-Ornithine <=> Putrescine + CO2 (R00670, EC 4.1.1.17). Catalysed by ornithine decarboxylase: AGABI2DRAFT_190100 (AGABI2DRAFT190100).

Sphingosine degradation (module M00100, complete in this genome):
1. Sphingosine <=> Sphingosine 1-phosphate. Sphingosine + ATP <=> Sphingosine 1-phosphate + ADP (R01926, EC 2.7.1.91). Catalysed by sphingosine kinase: AGABI2DRAFT_176573 (AGABI2DRAFT176573).
2. Sphingosine 1-phosphate <=> Ethanolamine phosphate. Sphingosine 1-phosphate <=> Ethanolamine phosphate + Hexadecenal (R06516, EC 4.1.2.27). Catalysed by sphinganine-1-phosphate aldolase: AGABI2DRAFT_196082 (AGABI2DRAFT196082).

UDP-Gal biosynthesis, Gal => UDP-Gal (module M00554, complete in this genome):
1. alpha-D-Galactose <=> alpha-D-Galactose 1-phosphate. ATP + alpha-D-Galactose <=> ADP + alpha-D-Galactose 1-phosphate (R01092, EC 2.7.1.6). Catalysed by galactokinase: AGABI2DRAFT_65690 (AGABI2DRAFT65690).
2. alpha-D-Galactose 1-phosphate <=> UDP-alpha-D-galactose. UDP-glucose + alpha-D-Galactose 1-phosphate <=> D-Glucose 1-phosphate + UDP-alpha-D-galactose (R00955, EC 2.7.7.12). Catalysed by UDPglucose--hexose-1-phosphate uridylyltransferase: AGABI2DRAFT_190672 (AGABI2DRAFT190672).

Glycogen degradation, glycogen => glucose-6P (module M00855, complete in this genome):
1. Starch <=> D-Glucose 1-phosphate. Starch + Orthophosphate <=> Amylose + D-Glucose 1-phosphate (R02111, EC 2.4.1.1). Catalysed by glycogen phosphorylase: AGABI2DRAFT_209178 (AGABI2DRAFT209178); glycogen debranching enzyme: AGABI2DRAFT_206172 (AGABI2DRAFT206172).
2. D-Glucose 1-phosphate <=> D-Glucose 6-phosphate (R08639, EC 5.4.2.2). Catalysed by phosphoglucomutase: AGABI2DRAFT_222809.

Lipoic acid biosynthesis, eukaryotes, octanoyl-ACP => dihydrolipoyl-H (module M00882, complete in this genome):
1. Octanoyl-[acp] <=> [Glycine cleavage system H]-N6-octanoyl-L-lysine. Octanoyl-[acp] + Glycine cleavage system H <=> [Glycine cleavage system H]-N6-octanoyl-L-lysine + Acyl-carrier protein (R12428, EC 2.3.1.181). Catalysed by lipoyl(octanoyl) transferase 2: AGABI2DRAFT_189839 (AGABI2DRAFT189839).
2. [Glycine cleavage system H]-N6-octanoyl-L-lysine <=> Dihydrolipoylprotein. [Glycine cleavage system H]-N6-octanoyl-L-lysine + [Fe-S] cluster scaffold protein carrying a [4Fe-4S]2+ cluster + 2 S-Adenosyl-L-methionine + 2 Reduced [2Fe-2S] ferredoxin + 8 H+ <=> Dihydrolipoylprotein + [Fe-S] cluster scaffold protein + 2 Hydrogen sulfide + 4 Fe2+ + 2 L-Methionine + 2 5'-Deoxyadenosine + 2 Oxidized [2Fe-2S] ferredoxin (R12424, EC 2.8.1.8). Catalysed by lipoyl synthase: AGABI2DRAFT_189713 (AGABI2DRAFT189713).

GDP-L-Fuc biosynthesis, GDP-Man => GDP-L-Fuc (module M01016, complete in this genome):
1. GDP-mannose <=> GDP-4-dehydro-6-deoxy-D-mannose. GDP-mannose <=> GDP-4-dehydro-6-deoxy-D-mannose + H2O (R00888, EC 4.2.1.47). Catalysed by GDPmannose 4,6-dehydratase: AGABI2DRAFT_194857 (AGABI2DRAFT194857).
2. GDP-4-dehydro-6-deoxy-D-mannose <=> GDP-L-fucose. GDP-L-fucose + NADP+ <=> GDP-4-dehydro-6-deoxy-D-mannose + NADPH + H+ (R05692, EC 1.1.1.271). Catalysed by GDP-L-fucose synthase: AGABI2DRAFT_194856 (AGABI2DRAFT194856).

beta-Oxidation (module M00087, partly present):
1. Palmitoyl-CoA <=> trans-Hexadec-2-enoyl-CoA. Palmitoyl-CoA + FAD <=> trans-Hexadec-2-enoyl-CoA + FADH2 (R01279, EC 1.3.3.6, 1.3.8.7). Catalysed by acyl-CoA oxidase: AGABI2DRAFT_225220, AGABI2DRAFT_227257, AGABI2DRAFT_227725; acyl-CoA dehydrogenase: AGABI2DRAFT_191688.
2. trans-Hexadec-2-enoyl-CoA <=> (S)-3-Hydroxyhexadecanoyl-CoA. (S)-3-Hydroxyhexadecanoyl-CoA <=> trans-Hexadec-2-enoyl-CoA + H2O (R04738, EC 4.2.1.17). Catalysed by enoyl-CoA hydratase: AGABI2DRAFT_192491.
3. (S)-3-Hydroxyhexadecanoyl-CoA <=> 3-Oxopalmitoyl-CoA. Reaction R04737. No gene is listed for this step.
4. 3-Oxopalmitoyl-CoA <=> Tetradecanoyl-CoA + Acetyl-CoA. Tetradecanoyl-CoA + Acetyl-CoA <=> CoA + 3-Oxopalmitoyl-CoA (R03991, EC 2.3.1.16). Catalysed by acetyl-CoA acyltransferase 1: AGABI2DRAFT_175902 (AGABI2DRAFT175902), AGABI2DRAFT_193507 (AGABI2DRAFT193507), AGABI2DRAFT_239518 (AGABI2DRAFT239518).
5. Tetradecanoyl-CoA <=> trans-Tetradec-2-enoyl-CoA. Tetradecanoyl-CoA + FAD <=> trans-Tetradec-2-enoyl-CoA + FADH2 (R03990, EC 1.3.3.6, 1.3.8.7). Catalysed by acyl-CoA oxidase: AGABI2DRAFT_225220, AGABI2DRAFT_227257, AGABI2DRAFT_227725; acyl-CoA dehydrogenase: AGABI2DRAFT_191688.
6. trans-Tetradec-2-enoyl-CoA <=> (S)-3-Hydroxytetradecanoyl-CoA. (S)-3-Hydroxytetradecanoyl-CoA <=> trans-Tetradec-2-enoyl-CoA + H2O (R04740, EC 4.2.1.17). Catalysed by enoyl-CoA hydratase: AGABI2DRAFT_192491.
7. (S)-3-Hydroxytetradecanoyl-CoA <=> 3-Oxotetradecanoyl-CoA. Reaction R04739. No gene is listed for this step.
8. 3-Oxotetradecanoyl-CoA <=> Lauroyl-CoA + Acetyl-CoA. Lauroyl-CoA + Acetyl-CoA <=> CoA + 3-Oxotetradecanoyl-CoA (R03858, EC 2.3.1.16). Catalysed by acetyl-CoA acyltransferase 1: AGABI2DRAFT_175902, AGABI2DRAFT_193507, AGABI2DRAFT_239518.
9. Lauroyl-CoA <=> 2-trans-Dodecenoyl-CoA. Lauroyl-CoA + FAD <=> 2-trans-Dodecenoyl-CoA + FADH2 (R03857, EC 1.3.3.6, 1.3.8.7). Catalysed by acyl-CoA oxidase: AGABI2DRAFT_225220, AGABI2DRAFT_227257, AGABI2DRAFT_227725; acyl-CoA dehydrogenase: AGABI2DRAFT_191688.
10. 2-trans-Dodecenoyl-CoA <=> (S)-3-Hydroxydodecanoyl-CoA. (S)-3-Hydroxydodecanoyl-CoA <=> 2-trans-Dodecenoyl-CoA + H2O (R04170, EC 4.2.1.17). Catalysed by enoyl-CoA hydratase: AGABI2DRAFT_192491.
11. (S)-3-Hydroxydodecanoyl-CoA <=> 3-Oxododecanoyl-CoA. Reaction R04741. No gene is listed for this step.
12. 3-Oxododecanoyl-CoA <=> Decanoyl-CoA + Acetyl-CoA. Decanoyl-CoA + Acetyl-CoA <=> CoA + 3-Oxododecanoyl-CoA (R04742, EC 2.3.1.16). Catalysed by acetyl-CoA acyltransferase 1: AGABI2DRAFT_175902, AGABI2DRAFT_193507, AGABI2DRAFT_239518.
13. Decanoyl-CoA <=> trans-Dec-2-enoyl-CoA. Decanoyl-CoA + FAD <=> trans-Dec-2-enoyl-CoA + FADH2 (R04754, EC 1.3.3.6, 1.3.8.7). Catalysed by acyl-CoA oxidase: AGABI2DRAFT_225220, AGABI2DRAFT_227257, AGABI2DRAFT_227725; acyl-CoA dehydrogenase: AGABI2DRAFT_191688.
14. trans-Dec-2-enoyl-CoA <=> (S)-Hydroxydecanoyl-CoA. (S)-Hydroxydecanoyl-CoA <=> trans-Dec-2-enoyl-CoA + H2O (R04744, EC 4.2.1.17). Catalysed by enoyl-CoA hydratase: AGABI2DRAFT_192491.
15. (S)-Hydroxydecanoyl-CoA <=> 3-Oxodecanoyl-CoA. Reaction R04743. No gene is listed for this step.
16. 3-Oxodecanoyl-CoA <=> Octanoyl-CoA + Acetyl-CoA. Octanoyl-CoA + Acetyl-CoA <=> CoA + 3-Oxodecanoyl-CoA (R03778, EC 2.3.1.16). Catalysed by acetyl-CoA acyltransferase 1: AGABI2DRAFT_175902, AGABI2DRAFT_193507, AGABI2DRAFT_239518.
17. Octanoyl-CoA <=> trans-Oct-2-enoyl-CoA. Octanoyl-CoA + FAD <=> trans-Oct-2-enoyl-CoA + FADH2 (R03777, EC 1.3.3.6, 1.3.8.7). Catalysed by acyl-CoA oxidase: AGABI2DRAFT_225220, AGABI2DRAFT_227257, AGABI2DRAFT_227725; acyl-CoA dehydrogenase: AGABI2DRAFT_191688.
18. trans-Oct-2-enoyl-CoA <=> (S)-3-Hydroxyoctanoyl-CoA. (S)-3-Hydroxyoctanoyl-CoA <=> trans-Oct-2-enoyl-CoA + H2O (R04746, EC 4.2.1.17). Catalysed by enoyl-CoA hydratase: AGABI2DRAFT_192491.
19. (S)-3-Hydroxyoctanoyl-CoA <=> 3-Oxooctanoyl-CoA. Reaction R04745. No gene is listed for this step.
20. 3-Oxooctanoyl-CoA <=> Hexanoyl-CoA + Acetyl-CoA. Hexanoyl-CoA + Acetyl-CoA <=> CoA + 3-Oxooctanoyl-CoA (R04747, EC 2.3.1.16). Catalysed by acetyl-CoA acyltransferase 1: AGABI2DRAFT_175902, AGABI2DRAFT_193507, AGABI2DRAFT_239518.
21. Hexanoyl-CoA <=> trans-Hex-2-enoyl-CoA. Hexanoyl-CoA + FAD <=> trans-Hex-2-enoyl-CoA + FADH2 (R04751, EC 1.3.3.6, 1.3.8.5, 1.3.8.7). Catalysed by acyl-CoA oxidase: AGABI2DRAFT_225220, AGABI2DRAFT_227257, AGABI2DRAFT_227725; acyl-CoA dehydrogenase: AGABI2DRAFT_191688; short-chain 2-methylacyl-CoA dehydrogenase: AGABI2DRAFT_191649 (AGABI2DRAFT191649).
22. trans-Hex-2-enoyl-CoA <=> (S)-Hydroxyhexanoyl-CoA. (S)-Hydroxyhexanoyl-CoA <=> trans-Hex-2-enoyl-CoA + H2O (R04749, EC 4.2.1.17). Catalysed by enoyl-CoA hydratase: AGABI2DRAFT_192491.
23. (S)-Hydroxyhexanoyl-CoA <=> 3-Oxohexanoyl-CoA. Reaction R04748. No gene is listed for this step.
24. 3-Oxohexanoyl-CoA <=> Butanoyl-CoA + Acetyl-CoA. Acetyl-CoA + Butanoyl-CoA <=> CoA + 3-Oxohexanoyl-CoA (R01177, EC 2.3.1.16, 2.3.1.9). Catalysed by acetyl-CoA C-acetyltransferase: AGABI2DRAFT_191802 (AGABI2DRAFT191802); acetyl-CoA acyltransferase 1: AGABI2DRAFT_175902, AGABI2DRAFT_193507, AGABI2DRAFT_239518.
25. Butanoyl-CoA <=> Crotonoyl-CoA. Butanoyl-CoA + FAD <=> FADH2 + Crotonoyl-CoA (R01175, EC 1.3.3.6, 1.3.8.7). Catalysed by acyl-CoA oxidase: AGABI2DRAFT_225220, AGABI2DRAFT_227257, AGABI2DRAFT_227725; acyl-CoA dehydrogenase: AGABI2DRAFT_191688; short-chain 2-methylacyl-CoA dehydrogenase: AGABI2DRAFT_191649.
26. Crotonoyl-CoA <=> (S)-3-Hydroxybutanoyl-CoA. (S)-3-Hydroxybutanoyl-CoA <=> Crotonoyl-CoA + H2O (R03026, EC 4.2.1.17). Catalysed by enoyl-CoA hydratase: AGABI2DRAFT_192491.
27. (S)-3-Hydroxybutanoyl-CoA <=> Acetoacetyl-CoA. Reaction R01975. No gene is listed for this step.
28. Acetoacetyl-CoA <=> Acetyl-CoA. 2 Acetyl-CoA <=> CoA + Acetoacetyl-CoA (R00238, EC 2.3.1.16, 2.3.1.9). Catalysed by acetyl-CoA C-acetyltransferase: AGABI2DRAFT_191802; acetyl-CoA acyltransferase 1: AGABI2DRAFT_175902, AGABI2DRAFT_193507, AGABI2DRAFT_239518.

N-glycan precursor biosynthesis (module M00055, partly present):
1. Dolichyl phosphate <=> N-Acetyl-D-glucosaminyldiphosphodolichol. UDP-N-acetyl-alpha-D-glucosamine + Dolichyl phosphate <=> UMP + N-Acetyl-D-glucosaminyldiphosphodolichol (R05969, EC 2.7.8.15). Catalysed by UDP-N-acetylglucosamine--dolichyl-phosphate N-acetylglucosaminephosphotransferase: AGABI2DRAFT_224230 (AGABI2DRAFT224230).
2. N-Acetyl-D-glucosaminyldiphosphodolichol <=> N,N'-Chitobiosyldiphosphodolichol. UDP-N-acetyl-D-glucosamine + N-Acetyl-D-glucosaminyldiphosphodolichol <=> UDP + N,N'-Chitobiosyldiphosphodolichol (R05970, EC 2.4.1.141). Catalysed by beta-1,4-N-acetylglucosaminyltransferase: AGABI2DRAFT_148978 (AGABI2DRAFT148978).
3. N,N'-Chitobiosyldiphosphodolichol <=> (GlcNAc)2 (Man)1 (PP-Dol)1. GDP-D-mannose + N,N'-Chitobiosyldiphosphodolichol <=> GDP + G00003 (R05972, EC 2.4.1.142). Catalysed by beta-1,4-mannosyltransferase: AGABI2DRAFT_197784 (AGABI2DRAFT197784).
4. (GlcNAc)2 (Man)1 (PP-Dol)1 <=> (GlcNAc)2 (Man)2 (PP-Dol)1. GDP-D-mannose + G00003 <=> GDP + G00004 (R05973, EC 2.4.1.132). Catalysed by alpha-1,3/alpha-1,6-mannosyltransferase: AGABI2DRAFT_65105 (AGABI2DRAFT65105).
5. (GlcNAc)2 (Man)2 (PP-Dol)1 <=> (GlcNAc)2 (Man)3 (PP-Dol)1. GDP-D-mannose + G00004 <=> GDP + G00005 (R06238, EC 2.4.1.257). Catalysed by alpha-1,3/alpha-1,6-mannosyltransferase: AGABI2DRAFT_65105.
6. (GlcNAc)2 (Man)3 (PP-Dol)1 <=> (GlcNAc)2 (Man)4 (PP-Dol)1. G00005 + GDP-D-mannose <=> G10526 + GDP (R06127, EC 2.4.1.131). Catalysed by alpha-1,2-mannosyltransferase: AGABI2DRAFT_202169 (AGABI2DRAFT202169).
7. (GlcNAc)2 (Man)4 (PP-Dol)1 <=> (GlcNAc)2 (Man)5 (PP-Dol)1. G10526 + GDP-D-mannose <=> G00006 + GDP (R06128, EC 2.4.1.131). Catalysed by alpha-1,2-mannosyltransferase: AGABI2DRAFT_202169.
8. (GlcNAc)2 (Man)5 (PP-Dol)1 <=> (GlcNAc)2 (Man)6 (PP-Dol)1. Dolichyl phosphate D-mannose + G00006 <=> Dolichyl phosphate + G10595 (R06258, EC 2.4.1.258). Catalysed by alpha-1,3-mannosyltransferase: AGABI2DRAFT_200258 (AGABI2DRAFT200258).
9. (GlcNAc)2 (Man)6 (PP-Dol)1 <=> (GlcNAc)2 (Man)7 (PP-Dol)1. Dolichyl phosphate D-mannose + G10595 <=> Dolichyl phosphate + G10596 (R06259, EC 2.4.1.259). Catalysed by alpha-1,2-mannosyltransferase: AGABI2DRAFT_213830 (AGABI2DRAFT213830).
10. (GlcNAc)2 (Man)7 (PP-Dol)1 <=> (GlcNAc)2 (Man)8 (PP-Dol)1. Dolichyl phosphate D-mannose + G10596 <=> Dolichyl phosphate + G10597 (R06260, EC 2.4.1.260). Catalysed by alpha-1,6-mannosyltransferase: AGABI2DRAFT_184199 (AGABI2DRAFT184199).
11. (GlcNAc)2 (Man)8 (PP-Dol)1 <=> (GlcNAc)2 (Man)9 (PP-Dol)1. Dolichyl phosphate D-mannose + G10597 <=> Dolichyl phosphate + G00007 (R06261, EC 2.4.1.261). Catalysed by alpha-1,2-mannosyltransferase: AGABI2DRAFT_213830.
12. From the substrate of step 1: Dolichyl phosphate <=> Dolichyl beta-D-glucosyl phosphate. UDP-glucose + Dolichyl phosphate <=> UDP + Dolichyl beta-D-glucosyl phosphate (R01005, EC 2.4.1.117). Catalysed by dolichyl-phosphate beta-glucosyltransferase: AGABI2DRAFT_70879 (AGABI2DRAFT70879).
13. Dolichyl beta-D-glucosyl phosphate + (GlcNAc)2 (Man)9 (PP-Dol)1 <=> (Glc)1 (GlcNAc)2 (Man)9 (PP-Dol)1. Dolichyl D-glucosyl phosphate + G00007 <=> Dolichyl phosphate + G10598 (R06262, EC 2.4.1.267). Catalysed by alpha-1,3-glucosyltransferase: AGABI2DRAFT_206973 (AGABI2DRAFT206973).
14. (Glc)1 (GlcNAc)2 (Man)9 (PP-Dol)1 <=> (Glc)2 (GlcNAc)2 (Man)9 (PP-Dol)1. Dolichyl D-glucosyl phosphate + G10598 <=> Dolichyl phosphate + G10599 (R06263, EC 2.4.1.265). Catalysed by alpha-1,3-glucosyltransferase: AGABI2DRAFT_202561 (AGABI2DRAFT202561).
15. (Glc)2 (GlcNAc)2 (Man)9 (PP-Dol)1 <=> (Glc)3 (GlcNAc)2 (Man)9 (PP-Dol)1. Reaction R06264. No gene is listed for this step.

Valine/isoleucine biosynthesis, pyruvate => valine / 2-oxobutanoate => isoleucine (module M00019, partly present):
1. Pyruvate <=> (S)-2-Acetolactate. (S)-2-Acetolactate + CO2 <=> 2 Pyruvate (R00226, EC 2.2.1.6). Catalysed by acetolactate synthase I/II/III large subunit: AGABI2DRAFT_210833 (AGABI2DRAFT210833).
2. (S)-2-Acetolactate <=> 3-Hydroxy-3-methyl-2-oxobutanoic acid (R05071, EC 1.1.1.86). Catalysed by ketol-acid reductoisomerase: AGABI2DRAFT_65664 (AGABI2DRAFT65664).
3. 3-Hydroxy-3-methyl-2-oxobutanoic acid => (R)-2,3-Dihydroxy-3-methylbutanoate. (R)-2,3-Dihydroxy-3-methylbutanoate + NADP+ <=> 3-Hydroxy-3-methyl-2-oxobutanoic acid + NADPH + H+ (R04440, EC 1.1.1.86). Catalysed by ketol-acid reductoisomerase: AGABI2DRAFT_65664.
Alternative to steps 2-3: (S)-2-Acetolactate => (R)-2,3-Dihydroxy-3-methylbutanoate. (R)-2,3-Dihydroxy-3-methylbutanoate + NADP+ <=> (S)-2-Acetolactate + NADPH + H+ (R04439, EC 1.1.1.86). Catalysed by ketol-acid reductoisomerase: AGABI2DRAFT_65664.
4. (R)-2,3-Dihydroxy-3-methylbutanoate <=> 3-Methyl-2-oxobutanoic acid. (R)-2,3-Dihydroxy-3-methylbutanoate <=> 3-Methyl-2-oxobutanoic acid + H2O (R04441, EC 4.2.1.9). Catalysed by dihydroxy-acid dehydratase: AGABI2DRAFT_178210 (AGABI2DRAFT178210), AGABI2DRAFT_193693 (AGABI2DRAFT193693).
5. 3-Methyl-2-oxobutanoic acid <=> L-Valine. L-Valine + 2-Oxoglutarate <=> 3-Methyl-2-oxobutanoic acid + L-Glutamate (R01214, EC 2.6.1.42). Catalysed by branched-chain amino acid aminotransferase: AGABI2DRAFT_190047, AGABI2DRAFT_195528.
6. New starting compound: 2-Oxobutanoate <=> (S)-2-Aceto-2-hydroxybutanoate. Pyruvate + 2-Oxobutanoate <=> (S)-2-Aceto-2-hydroxybutanoate + CO2 (R08648, EC 2.2.1.6). Catalysed by acetolactate synthase I/II/III large subunit: AGABI2DRAFT_210833.
7. (S)-2-Aceto-2-hydroxybutanoate <=> (R)-3-Hydroxy-3-methyl-2-oxopentanoate (R05069, EC 1.1.1.86). Catalysed by ketol-acid reductoisomerase: AGABI2DRAFT_65664.
8. (R)-3-Hydroxy-3-methyl-2-oxopentanoate => (R)-2,3-Dihydroxy-3-methylpentanoate. (R)-2,3-Dihydroxy-3-methylpentanoate + NADP+ <=> (R)-3-Hydroxy-3-methyl-2-oxopentanoate + NADPH + H+ (R05068, EC 1.1.1.86). Catalysed by ketol-acid reductoisomerase: AGABI2DRAFT_65664.
9. (R)-2,3-Dihydroxy-3-methylpentanoate <=> (S)-3-Methyl-2-oxopentanoic acid. (R)-2,3-Dihydroxy-3-methylpentanoate <=> (S)-3-Methyl-2-oxopentanoic acid + H2O (R05070, EC 4.2.1.9). Catalysed by dihydroxy-acid dehydratase: AGABI2DRAFT_178210, AGABI2DRAFT_193693.
10. (S)-3-Methyl-2-oxopentanoic acid <=> L-Isoleucine. L-Isoleucine + 2-Oxoglutarate <=> (S)-3-Methyl-2-oxopentanoic acid + L-Glutamate (R02199, EC 2.6.1.42). Catalysed by branched-chain amino acid aminotransferase: AGABI2DRAFT_190047, AGABI2DRAFT_195528.

Reductive pentose phosphate cycle (Calvin cycle) (module M00165, partly present):
1. CO2 + D-Ribulose 1,5-bisphosphate <=> 3-Phospho-D-glycerate. Reaction R00024. No gene is listed for this step.
2. 3-Phospho-D-glycerate <=> 3-Phospho-D-glyceroyl phosphate. Reaction R01512 (AGABI2DRAFT_190666), as in step 7 of module M00001.
3. 3-Phospho-D-glyceroyl phosphate <=> D-Glyceraldehyde 3-phosphate. Reaction R01061 (AGABI2DRAFT_138631, AGABI2DRAFT_153444), as in step 6 of module M00001.
4. D-Glyceraldehyde 3-phosphate <=> Glycerone phosphate. Reaction R01015 (AGABI2DRAFT_195423), as in step 5 of module M00001.
5. D-Glyceraldehyde 3-phosphate + Glycerone phosphate <=> D-Fructose 1,6-bisphosphate. Reaction R01068 (AGABI2DRAFT_192128, AGABI2DRAFT_211680), as in step 4 of module M00001.
6. D-Fructose 1,6-bisphosphate <=> D-Fructose 6-phosphate. D-Fructose 1,6-bisphosphate + H2O <=> D-Fructose 6-phosphate + Orthophosphate (R00762, EC 3.1.3.11). Catalysed by fructose-1,6-bisphosphatase I: AGABI2DRAFT_199426 (AGABI2DRAFT199426).
7. D-Fructose 6-phosphate + D-Glyceraldehyde 3-phosphate <=> D-Erythrose 4-phosphate + D-Xylulose 5-phosphate. Reaction R01067 (AGABI2DRAFT_190736), as in step 8 of module M00004.
8. D-Erythrose 4-phosphate + Glycerone phosphate <=> Sedoheptulose 1,7-bisphosphate. Sedoheptulose 1,7-bisphosphate <=> Glycerone phosphate + D-Erythrose 4-phosphate (R01829, EC 4.1.2.13). Catalysed by fructose-bisphosphate aldolase, class II: AGABI2DRAFT_192128, AGABI2DRAFT_211680.
